# Cardiolipin Biosynthesis CL(15:0/i-15:0/i-21:0/23:0) (SMP0223093)

Organism: Homo sapiens
Category: Metabolite Pathway / Metabolic

## Reactions among these elements
1. Dihydroxyacetone phosphate + NADH => Glycerol 3-phosphate + NAD; catalyst: Glycerol-3-phosphate dehydrogenase [NAD(+)], cytoplasmic (GPD1)
2. CDP-DG(15:0/15:0) + Glycerol 3-phosphate => PGP(15:0/15:0) + Cytidine monophosphate; catalyst: CDP-diacylglycerol--glycerol-3-phosphate 3-phosphatidyltransferase, mitochondrial

## Proteins
Glycerol-3-phosphate dehydrogenase [NAD(+)], cytoplasmic (GPD1, P21695); 1-Acyl-sn-glycerol-3-phosphate acyltransferase epsilon (AGPAT5, Q9NUQ2); Phosphatidate cytidylyltransferase 2 (CDS2, O95674); CDP-diacylglycerol--glycerol-3-phosphate 3-phosphatidyltransferase, mitochondrial (PGS1, Q32NB8); Phosphatidylglycerophosphatase and protein-tyrosine phosphatase 1 (PTPMT1, Q8WUK0); Cardiolipin synthase (CRLS1, Q9UJA2); Glycerol-3-phosphate acyltransferase

## Genes in the diagram
GPAM

## Metabolites
CDP-DG(15:0/15:0); Coenzyme A; Cytidine monophosphate; Cytidine triphosphate; Dihydroxyacetone phosphate; Glycerol 3-phosphate; Hydrogen Ion; LysoPA(15:0/0:0); NAD; NADH; Oleoyl-CoA; PA(15:0/15:0); PG(16:0/16:0); PGP(15:0/15:0); Phosphate; Pyrophosphate; Tetradecanoyl-CoA ; Water

## Description
Cardiolipin (CL) is an important component of the inner mitochondrial membrane where it constitutes about 20% of the total lipid composition. It is essential for the optimal function of numerous enzymes that are involved in mitochondrial energy metabolism (Wikipedia). Cardiolipin biosynthesis occurs mainly in the mitochondria, but there also exists an alternative synthesis route for CDP-diacylglycerol that takes place in the endoplasmic reticulum. This second route may supplement this pathway. All membrane-localized enzymes are coloured dark green in the image. First, dihydroxyacetone phosphate (or glycerone phosphate) from glycolysis is used by the cytosolic enzyme glycerol-3-phosphate dehydrogenase [NAD(+)] to synthesize sn-glycerol 3-phosphate. Second, the mitochondrial outer membrane enzyme glycerol-3-phosphate acyltransferase esterifies an acyl-group to the sn-1 position of sn-glycerol 3-phosphate to form 1-acyl-sn-glycerol 3-phosphate (lysophosphatidic acid or LPA). Third, the enzyme 1-acyl-sn-glycerol-3-phosphate acyltransferase converts LPA into phosphatidic acid (PA or 1,2-diacyl-sn-glycerol 3-phosphate) by esterifying an acyl-group to the sn-2 position of the glycerol backbone. PA is then transferred to the inner mitochondrial membrane to continue cardiolipin synthesis. Fourth, magnesium-dependent phosphatidate cytidylyltransferase catalyzes the conversion of PA into CDP-diacylglycerol. Fifth, CDP-diacylglycerol--glycerol-3-phosphate 3-phosphatidyltransferase synthesizes phosphatidylglycerophosphate (PGP). Sixth, phosphatidylglycerophosphatase and protein-tyrosine phosphatase dephosphorylates PGP to form phosphatidylglycerol (PG). Last, cardiolipin synthase catalyzes the synthesis of cardiolipin by transferring a phosphatidyl group from a second CDP-diacylglycerol to PG. It requires a divalent metal cation cofactor.

## References
PMID 16678169, PMID 21173190, PMID 22409430, PMID 16460752, PMID 24549054, PMID 7772607, PMID 14702039, PMID 17974005